KBase model GCF_000023025.1: beta-Alanine metabolism
Organism: Teredinibacter turnerae T7901
3 reactions and 4 genes.
The model file names no subsystems; reactions are grouped by the subsystem or pathway that their identifiers have in BiGG, VMH, KEGG or MetaCyc, so a group may be only a fragment of its pathway.

- 3-Hydroxypropanoyl-CoA ⇌ H2O + Acrylyl-CoA in the cytosol. 3-Hydroxypropionyl-CoA hydro-lyase (EC 4.2.1.116, 4.2.1.17), encoded by TERTU_RS07180 and TERTU_RS13060. KEGG R03045.
- L-Aspartate + H+ → CO2 + beta-Alanine in the cytosol. L-aspartate 1-carboxy-lyase (beta-alanine-forming) (EC 4.1.1.11, 4.1.1.15), encoded by TERTU_RS02410. KEGG R00489.
- ATP + beta-Alanine + Pantoate → PPi + AMP + 2 H+ + PAN in the cytosol. (R)-Pantoate:beta-alanine ligase (AMP-forming) (EC 6.3.2.1), encoded by TERTU_RS02405. KEGG R02473.